Cyanoamino acid metabolism in Lactobacillus kefiranofaciens (strain ZW3)
Subsystem of Path2Models BMID000000140390, a genome-scale metabolic model of Lactobacillus kefiranofaciens (strain ZW3). It holds 3 reactions and 8 genes.
The model assigns no subsystems; reactions are grouped by the KEGG pathway of their KEGG reaction, so a group may be only a fragment of its pathway. Arrows are two-way because the pipeline did not curate directions.

1. 5,10-Methylenetetrahydrofolate:glycine hydroxymethyltransferase, EC 2.1.2.1
   (6R)-5,10-methylenetetrahydrofolate + H2O + glycine <-> L-serine + (6S)-5,6,7,8-tetrahydrofolate  (intracellular)
   Genes: WANG_1875 or MetaCyc_GHZJ_1933_MONOMER
   KEGG R00945

2. L-aspartate:ammonia ligase (AMP-forming), EC 6.3.1.1, 6.3.5.4
   H(+) + diphosphate(3-) + AMP + L-asparagine zwitterion <-> NH4(+) + ATP + L-aspartate(1-)  (intracellular)
   Genes: WANG_1613 or WANG_1257 or WANG_1713 or MetaCyc_GHZJ_1660_MONOMER or MetaCyc_GHZJ_1770_MONOMER
   KEGG R00483

3. L-Asparagine amidohydrolase, EC 3.5.1.1, 3.5.1.38, 3.5.5.4
   NH4(+) + L-aspartate(1-) <-> L-asparagine zwitterion + H2O  (intracellular)
   Genes: WANG_1257 or WANG_1613 or WANG_1713 or MetaCyc_GHZJ_1303_MONOMER
   KEGG R00485